iRC1080-Chapman2 (AaronGao95/MNA): Transport, nucleus
Organism: an organism or community that the file does not name
15 reactions and 2 genes.

1. 2-Dehydropantoate transport, nucleus
   2-Dehydropantoate [cytosol] <-> 2-Dehydropantoate [nucleus]

2. S-Adenosylhomocysteine transport, nucleus
   S-Adenosyl-L-homocysteine [cytosol] <-> S-Adenosyl-L-homocysteine [nucleus]

3. S-Adenosyl-L-methionine transport, nucleus
   S-Adenosyl-L-methionine [cytosol] <-> S-Adenosyl-L-methionine [nucleus]

4. AMP transport, nucleus
   AMP [cytosol] <-> AMP [nucleus]

5. adenosine 5'-phosphosulfate transport, nucleus
   Adenosine 5'-phosphosulfate [cytosol] <-> Adenosine 5'-phosphosulfate [nucleus]

6. GMP transport, nucleus
   GMP [cytosol] <-> GMP [nucleus] + H+ [nucleus]

7. hydrogen peroxide transport via diffusion, nucleus
   Hydrogen peroxide [cytosol] <-> Hydrogen peroxide [nucleus]

8. water transport via diffusion, nucleus
   H2O [cytosol] <-> H2O [nucleus]

9. NAD transport, nucleus
   NAD+ [nucleus] -> NAD+ [cytosol]

10. Ammonium transporter, nucleus
   Ammonium [cytosol] <-> Ammonium [nucleus]

11. O2 transport (diffusion), nucleus
   O2 [cytosol] <-> O2 [nucleus]

12. phosphate transport, nuclear
   Phosphate [cytosol] <-> Phosphate [nucleus]
   Genes: CRv4_Au5.s3.g10596.t1

13. sulfate transport, nucleus
   Sulfate [cytosol] <-> Sulfate [nucleus]

14. UDP-glucose ABC transporter, nuclear
   ATP [cytosol] + H2O [cytosol] + UDP-glucose [cytosol] -> ADP [cytosol] + H+ [cytosol] + Phosphate [cytosol] + UDP-glucose [nucleus]
   Genes: CRv4_Au5.s16.g6512.t1

15. udp intracellular transport, nucleus
   UDP [cytosol] <-> UDP [nucleus]